Cardiolipin Biosynthesis CL(15:0/i-15:0/19:0/a-21:0) (SMP0663448)

Organism: Rattus norvegicus
Category: Metabolite Pathway / Metabolic
Propagated by homology from SMP0222935

Summary
Cardiolipin (CL) is an important component of the inner mitochondrial membrane where it constitutes about 20% of the total lipid composition. It is essential for the optimal function of numerous enzymes that are involved in mitochondrial energy metabolism (Wikipedia). Cardiolipin biosynthesis occurs mainly in the mitochondria, but there also exists an alternative synthesis route for CDP-diacylglycerol that takes place in the endoplasmic reticulum. This second route may supplement this pathway. All membrane-localized enzymes are coloured dark green in the image. First, dihydroxyacetone phosphate (or glycerone phosphate) from glycolysis is used by the cytosolic enzyme glycerol-3-phosphate dehydrogenase [NAD(+)] to synthesize sn-glycerol 3-phosphate. Second, the mitochondrial outer membrane enzyme glycerol-3-phosphate acyltransferase esterifies an acyl-group to the sn-1 position of sn-glycerol 3-phosphate to form 1-acyl-sn-glycerol 3-phosphate (lysophosphatidic acid or LPA). Third, the enzyme 1-acyl-sn-glycerol-3-phosphate acyltransferase converts LPA into phosphatidic acid (PA or 1,2-diacyl-sn-glycerol 3-phosphate) by esterifying an acyl-group to the sn-2 position of the glycerol backbone. PA is then transferred to the inner mitochondrial membrane to continue cardiolipin synthesis. Fourth, magnesium-dependent phosphatidate cytidylyltransferase catalyzes the conversion of PA into CDP-diacylglycerol. Fifth, CDP-diacylglycerol--glycerol-3-phosphate 3-phosphatidyltransferase synthesizes phosphatidylglycerophosphate (PGP). Sixth, phosphatidylglycerophosphatase and protein-tyrosine phosphatase dephosphorylates PGP to form phosphatidylglycerol (PG). Last, cardiolipin synthase catalyzes the synthesis of cardiolipin by transferring a phosphatidyl group from a second CDP-diacylglycerol to PG. It requires a divalent metal cation cofactor.

References
PMID 15057822, PMID 22673903, PMID 15489334, PMID 15632090